One subsystem of iJO1366 (benit005/ADI_pathway), a genome-scale metabolic model of Escherichia coli str. K-12 substr. MG1655: 112 reactions and 82 genes.
The model file names no subsystems; reactions are grouped by the subsystem or pathway that their identifiers have in BiGG, VMH, KEGG or MetaCyc, so a group may be only a fragment of its pathway.

1. Silver transport out via proton antiport
   Silver [cytosol] + H+ [extracellular space] -> Silver [extracellular space] + H+ [cytosol]
   Genes: cusC [b0572] and cusF [b0573] and cusB [b0574] and cusA [b0575]
   MetaNetX MNXR95620

2. Calcium / sodium antiporter (1:1)
   Calcium [cytosol] + Sodium [periplasm] <-> Calcium [periplasm] + Sodium [cytosol]
   Genes: yrbG [b3196]
   Rhea 29258, 29256; MetaNetX MNXR96460

3. Calcium (Ca+2) transport out via proton antiport (periplasm)
   Calcium [cytosol] + H+ [periplasm] -> Calcium [periplasm] + H+ [cytosol]
   Genes: chaA [b1216]
   MetaNetX MNXR96437

4. Chloride transport out via proton antiport (2:1) (periplasm)
   2 Chloride [periplasm] + H+ [cytosol] -> 2 Chloride [cytosol] + H+ [periplasm]
   Genes: clcA [b0155] or clcB [b1592]
   Rhea 29569, 29567; MetaNetX MNXR96796

5. Coprogen(Fe(III)) reductase
   2 Coprogen + FADH2 -> 2 Coprogen unloaded (no Fe(III)) + FAD + 2 Fe2+ + 2 H+  (cytosol)
   MetaNetX MNXR96868

6. Coprogen unloaded secretion
   Coprogen unloaded (no Fe(III)) [cytosol] + H+ [periplasm] -> Coprogen unloaded (no Fe(III)) [periplasm] + H+ [cytosol]
   MetaNetX MNXR96872

7. Coprogen unloaded secretion (extracellular)
   Coprogen unloaded (no Fe(III)) [periplasm] + H+ [periplasm] -> Coprogen unloaded (no Fe(III)) [extracellular space] + H+ [cytosol]
   MetaNetX MNXR96871

8. Coprogen Fe-loading reaction (spontaneaous)
   Coprogen unloaded (no Fe(III)) + Iron (Fe3+) -> Coprogen  (extracellular space)
   Genes: none (spontaneous)
   MetaNetX MNXR96874

9. Iron (Fe+2) transport out via proton antiport (periplasm)
   Fe2+ [cytosol] + H+ [periplasm] -> Fe2+ [periplasm] + H+ [cytosol]
   Genes: fieF [b3915]
   Rhea 29441, 29439; MetaNetX MNXR99506

10. Iron (II) transport via ABC system (periplasm)
   ATP [cytosol] + Fe2+ [periplasm] + H2O [cytosol] -> ADP [cytosol] + Fe2+ [cytosol] + H+ [cytosol] + Phosphate [cytosol]
   Genes: feoB [b3409]
   MetaNetX MNXR99504

11. Iron (II) transport in via proton symport (periplasm)
   Fe2+ [periplasm] + H+ [periplasm] -> Fe2+ [cytosol] + H+ [cytosol]
   Genes: mntH [b2392]
   Rhea 29579, 29582; MetaNetX MNXR99501

12. Iron (+2) transport in via permease (no H+)
   Fe2+ [periplasm] -> Fe2+ [cytosol]
   Genes: zupT [b3040]
   Rhea 28488, 28487; MetaNetX MNXR99505

13. Ferroxidase, EC 1.16.3.1
   4 Fe2+ + 4 H+ + O2 -> 4 Iron (Fe3+) + 2 H2O  (periplasm)
   Genes: cueO [b0123]
   Rhea 11437, 11149; KEGG R00078; MetaNetX MNXR99561

14. Iron (III) transport via ABC system (periplasm to cytoplasm), EC 3.6.3.30
   ATP [cytosol] + Iron (Fe3+) [periplasm] + H2O [cytosol] -> ADP [cytosol] + Iron (Fe3+) [cytosol] + H+ [cytosol] + Phosphate [cytosol]
   Rhea 12335, 12332; MetaNetX MNXR99525

15. Coprogen(Fe(III)) reductase
   2 Coprogen + Reduced FMN -> 2 Coprogen unloaded (no Fe(III)) + 2 Fe2+ + FMN + 2 H+  (cytosol)
   MetaNetX MNXR96869

16. Coprogen(Fe(III)) reductase
   2 Coprogen + Reduced riboflavin -> 2 Coprogen unloaded (no Fe(III)) + 2 Fe2+ + 2 H+ + Riboflavin  (cytosol)
   MetaNetX MNXR96870

17. Cyanide sulfurtransferase (periplasmic), EC 2.8.1.1
   Hydrogen cyanide + Thiosulfate -> H+ + Sulfite + Thiocyanate  (periplasm)
   Genes: pspE [b1308]
   Rhea 16883, 16884; KEGG R01931; MetaNetX MNXR138187

18. Aerobactin reductase
   2 Aerobactin + FADH2 -> 2 Aerobactin minus Fe3 + FAD + 2 Fe2+ + 2 H+  (cytosol)
   MetaNetX MNXR95924

19. Aerobactin secretion (to periplasm)
   Aerobactin minus Fe3 [cytosol] + H+ [periplasm] -> Aerobactin minus Fe3 [periplasm] + H+ [cytosol]
   MetaNetX MNXR95931

20. Aerobactin reductase
   2 Aerobactin + Reduced FMN -> 2 Aerobactin minus Fe3 + 2 Fe2+ + FMN + 2 H+  (cytosol)
   MetaNetX MNXR95925

21. Aerobactin reductase
   2 Aerobactin + Reduced riboflavin -> 2 Aerobactin minus Fe3 + 2 Fe2+ + 2 H+ + Riboflavin  (cytosol)
   MetaNetX MNXR95926

22. Copper (Cu +1) ABC transporter (periplasm), EC 3.6.3.54
   ATP [cytosol] + Cu+ [cytosol] + H2O [cytosol] -> ADP [cytosol] + Cu+ [periplasm] + H+ [cytosol] + Phosphate [cytosol]
   Genes: copA [b0484]
   Rhea 25795, 25794; MetaNetX MNXR96949

23. Cuprous Oxidase (Cu+1), EC 1.16.3
   4 Cu+ + 4 H+ + O2 -> 4 Copper + 2 H2O  (periplasm)
   Genes: cueO [b0123]
   Rhea 30086, 30085; MetaNetX MNXR96948

24. Copper transport in via permease (no H+)
   Copper [periplasm] -> Copper [cytosol]
   Genes: zupT [b3040]
   Rhea 28705, 28706; MetaNetX MNXR96951

25. Copper (Cu+2) ABC transporter (periplasm), EC 3.6.3.4
   ATP [cytosol] + Copper [cytosol] + H2O [cytosol] -> ADP [cytosol] + Copper [periplasm] + H+ [cytosol] + Phosphate [cytosol]
   Genes: zntA [b3469]
   Rhea 10376, 10377; MetaNetX MNXR96950

26. Aerobactin Fe-loading reaction (spontaneous)
   Aerobactin minus Fe3 + Iron (Fe3+) -> Aerobactin  (extracellular space)
   Genes: none (spontaneous)
   MetaNetX MNXR95928

27. FMNH2-dependent monooxygenase, EC 1.14.14.5
   Reduced FMN + Isethionic acid + O2 -> FMN + Glycolaldehyde + H2O + H+ + Sulfite  (cytosol)
   Genes: ssuD [b0935]
   Rhea 29718, 29715; MetaNetX MNXR99485

28. FMNH2-dependent monooxygenase (methanesulfonate), EC 1.14.14.34, 1.14.14.5
   Reduced FMN + Methanesulfonate + O2 -> Formaldehyde + FMN + H2O + H+ + Sulfite  (cytosol)
   Genes: ssuD [b0935]
   Rhea 29307, 29309; KEGG R10206; MetaNetX MNXR99487

29. FMNH2-dependent monooxygenase (ethanesulfonate)
   Ethanesulfonate + Reduced FMN + O2 -> Acetaldehyde + FMN + H2O + H+ + Sulfite  (cytosol)
   Genes: ssuD [b0935]
   Rhea 29730, 29727; MetaNetX MNXR99489

30. FMNH2-dependent monooxygenase (butanesulfonate), EC 1.14.14.5
   Butanesulfonate + Reduced FMN + O2 -> Butanal + FMN + H2O + H+ + Sulfite  (cytosol)
   Genes: ssuD [b0935]
   MetaNetX MNXR99491

31. FMNH2-dependent monooxygenase (sulfoacetate)
   Reduced FMN + O2 + Sulfoacetate -> FMN + Glyoxylate + H2O + H+ + Sulfite  (cytosol)
   Genes: ssuD [b0935]
   Rhea 29312, 29311; MetaNetX MNXR99495

32. Iron transport from ferric-dicitrate via ABC system (periplasm)
   ATP [cytosol] + Fe(III)dicitrate [periplasm] + H2O [cytosol] -> ADP [cytosol] + 2 Citrate [cytosol] + Iron (Fe3+) [cytosol] + H+ [cytosol] + Phosphate [cytosol]
   Genes: fecB [b4290] and fecC [b4289] and fecD [b4288] and fecE [b4287]
   MetaNetX MNXR99508

33. Ferric 2,3-dihydroxybenzoylserine transport via ABC system (periplasm)
   ATP [cytosol] + Ferric 2,3-dihydroxybenzoylserine [periplasm] + H2O [cytosol] -> ADP [cytosol] + Ferric 2,3-dihydroxybenzoylserine [cytosol] + H+ [cytosol] + Phosphate [cytosol]
   Genes: fepB [b0592] and fepC [b0588] and fepD [b0590] and fepG [b0589]
   MetaNetX MNXR99511

34. Release of Fe(III) from ferric 2,3-dihydroxybenzoylserine
   Ferric 2,3-dihydroxybenzoylserine -> 2,3-dihydroxybenzoylserine + Iron (Fe3+)  (cytosol)
   MetaNetX MNXR99510

35. Ferric-dicitrate transport via ABC system (periplasm)
   ATP [cytosol] + Fe(III)hydroxamate [periplasm] + H2O [cytosol] -> ADP [cytosol] + Fe(III)hydroxamate [cytosol] + H+ [cytosol] + Phosphate [cytosol]
   Genes: fhuB [b0153] and fhuC [b0151] and fhuD [b0152]
   MetaNetX MNXR99519

36. Fe(III)hydroxamate reductase
   FADH2 + 2 Fe(III)hydroxamate -> FAD + 2 Fe2+ + 2 Fe(III)hydoxamate, unloaded + 2 H+  (cytosol)
   MetaNetX MNXR99514

37. Fe(III)hydroxamate unloaded secretion
   Fe(III)hydoxamate, unloaded [cytosol] + H+ [periplasm] -> Fe(III)hydoxamate, unloaded [periplasm] + H+ [cytosol]
   MetaNetX MNXR99517

38. Fe(III)hydroxamate unloaded secretion (extracellular)
   Fe(III)hydoxamate, unloaded [periplasm] + H+ [periplasm] -> Fe(III)hydoxamate, unloaded [extracellular space] + H+ [cytosol]
   MetaNetX MNXR99518

39. Fe(III) hydroxamate Fe-loading reaction (spontaneaous)
   Iron (Fe3+) + Fe(III)hydoxamate, unloaded -> Fe(III)hydroxamate  (extracellular space)
   Genes: none (spontaneous)
   MetaNetX MNXR99520

40. Fe(III)hydroxamate reductase
   2 Fe(III)hydroxamate + Reduced FMN -> 2 Fe2+ + 2 Fe(III)hydoxamate, unloaded + FMN + 2 H+  (cytosol)
   MetaNetX MNXR99515

41. Fe(III)hydroxamate reductase
   2 Fe(III)hydroxamate + Reduced riboflavin -> 2 Fe2+ + 2 Fe(III)hydoxamate, unloaded + 2 H+ + Riboflavin  (cytosol)
   MetaNetX MNXR99516

42. Hydrogen sulfide oxidation
   Hydrogen sulfide + 2 O2 -> 2 H+ + Sulfate  (cytosol)
   MetaNetX MNXR100493

43. Ferrichrome transport via ABC system (periplasm), EC 3.6.3.34
   ATP [cytosol] + Ferrichrome [periplasm] + H2O [cytosol] -> ADP [cytosol] + Ferrichrome [cytosol] + H+ [cytosol] + Phosphate [cytosol]
   Genes: fhuB [b0153] and fhuC [b0151] and fhuD [b0152]
   MetaNetX MNXR99535

44. Ferrichrome reductase
   FADH2 + 2 Ferrichrome -> FAD + 2 Fe2+ + 2 Ferrichrome minus Fe(III) + 2 H+  (cytosol)
   MetaNetX MNXR99530

45. Ferrichrome (minus Fe) secretion (to periplasm)
   Ferrichrome minus Fe(III) [cytosol] + H+ [periplasm] -> Ferrichrome minus Fe(III) [periplasm] + H+ [cytosol]
   MetaNetX MNXR99534

46. Ferrichrome (minus Fe) secretion (to extracellular)
   Ferrichrome minus Fe(III) [periplasm] + H+ [periplasm] -> Ferrichrome minus Fe(III) [extracellular space] + H+ [cytosol]
   MetaNetX MNXR99533

47. Ferrichrome Fe(III)-loading reaction (spontaneous)
   Iron (Fe3+) + Ferrichrome minus Fe(III) -> Ferrichrome  (extracellular space)
   Genes: none (spontaneous)
   MetaNetX MNXR99536

48. Ferrichrome reductase
   2 Ferrichrome + Reduced FMN -> 2 Fe2+ + 2 Ferrichrome minus Fe(III) + FMN + 2 H+  (cytosol)
   MetaNetX MNXR99531

49. Ferrichrome reductase
   2 Ferrichrome + Reduced riboflavin -> 2 Fe2+ + 2 Ferrichrome minus Fe(III) + 2 H+ + Riboflavin  (cytosol)
   MetaNetX MNXR99532

50. Mercury (Hg+2) ABC transporter (periplasm)
   ATP [cytosol] + H2O [cytosol] + Mercury charged 2 [cytosol] -> ADP [cytosol] + H+ [cytosol] + Mercury charged 2 [periplasm] + Phosphate [cytosol]
   Genes: zntA [b3469]
   MetaNetX MNXR100623

51. Mercury (Hg+2) transport out via proton antiport (periplasm)
   H+ [periplasm] + Mercury charged 2 [cytosol] -> H+ [cytosol] + Mercury charged 2 [periplasm]
   Genes: fieF [b3915]
   MetaNetX MNXR100624

52. Fe-enterobactin transport via ABC system (periplasm), EC 3.6.3.34
   ATP [cytosol] + Fe-enterobactin [periplasm] + H2O [cytosol] -> ADP [cytosol] + Fe-enterobactin [cytosol] + H+ [cytosol] + Phosphate [cytosol]
   Genes: fepB [b0592] and fepC [b0588] and fepD [b0590] and fepG [b0589]
   MetaNetX MNXR99546

53. Enterochelin Esterase (Fe containing)
   Fe-enterobactin + 3 H2O -> 3 2,3-dihydroxybenzoylserine + Iron (Fe3+) + 3 H+  (cytosol)
   Genes: fes [b0585]
   Rhea 30114, 30111; MetaNetX MNXR97935

54. Fe-enterobactin reduction (Fe(III)-unloading)
   FADH2 + 2 Fe-enterobactin -> 2 Enterochelin + FAD + 2 Fe2+ + 2 H+  (cytosol)
   MetaNetX MNXR99543

55. Enterochelin Esterase, EC 3.1.1
   Enterochelin + 3 H2O -> 3 2,3-dihydroxybenzoylserine + 3 H+  (cytosol)
   Genes: fes [b0585]
   Rhea 28021, 28019; MetaNetX MNXR97934

56. Fe-enterobactin reduction (Fe(III)-unloading)
   2 Fe-enterobactin + Reduced FMN -> 2 Enterochelin + 2 Fe2+ + FMN + 2 H+  (cytosol)
   MetaNetX MNXR99544

57. Fe-enterobactin reduction (Fe(III)-unloading)
   2 Fe-enterobactin + Reduced riboflavin -> 2 Enterochelin + 2 Fe2+ + 2 H+ + Riboflavin  (cytosol)
   MetaNetX MNXR99545

58. Enterochelin transport (secretion periplasm)
   Enterochelin [periplasm] + H+ [periplasm] -> Enterochelin [extracellular space] + H+ [cytosol]
   Genes: tolC [b3035]
   MetaNetX MNXR99548

59. Enterobactin Fe(III) binding (spontaneous)
   Enterochelin + Iron (Fe3+) -> Fe-enterobactin  (extracellular space)
   Genes: none (spontaneous)
   MetaNetX MNXR99547

60. Ferroxamine transport via ABC system (periplasm)
   ATP [cytosol] + Generic ferrioxamine-Fe-III [periplasm] + H2O [cytosol] -> ADP [cytosol] + Generic ferrioxamine-Fe-III [cytosol] + H+ [cytosol] + Phosphate [cytosol]
   Genes: fhuB [b0153] and fhuC [b0151] and fhuD [b0152]
   MetaNetX MNXR143100

61. Ferroxamine reductase
   FADH2 + 2 Generic ferrioxamine-Fe-III -> FAD + 2 Fe2+ + 2 Ferroxamine minus Fe(3) + 2 H+  (cytosol)
   Genes: fhuF [b4367]
   MetaNetX MNXR143097

62. Ferroxamine (minus Fe3) secretion (to periplasm)
   Ferroxamine minus Fe(3) [cytosol] + H+ [periplasm] -> Ferroxamine minus Fe(3) [periplasm] + H+ [cytosol]
   MetaNetX MNXR99555

63. Ferroxamine (minus Fe3) secretion (to extracellular)
   Ferroxamine minus Fe(3) [periplasm] + H+ [periplasm] -> Ferroxamine minus Fe(3) [extracellular space] + H+ [cytosol]
   MetaNetX MNXR99554

64. Ferroxamine Fe3-loading reaction (spontaneous)
   Iron (Fe3+) + Ferroxamine minus Fe(3) -> Generic ferrioxamine-Fe-III  (extracellular space)
   Genes: none (spontaneous)
   MetaNetX MNXR143101

65. Ferroxamine reductase
   2 Generic ferrioxamine-Fe-III + Reduced FMN -> 2 Fe2+ + 2 Ferroxamine minus Fe(3) + FMN + 2 H+  (cytosol)
   Genes: fhuF [b4367]
   MetaNetX MNXR143098

66. Ferroxamine reductase
   2 Generic ferrioxamine-Fe-III + Reduced riboflavin -> 2 Fe2+ + 2 Ferroxamine minus Fe(3) + 2 H+ + Riboflavin  (cytosol)
   Genes: fhuF [b4367]
   MetaNetX MNXR143099

67. Magnesium (Mg+2) transport in/out via proton antiport (periplasm)
   2 H+ [cytosol] + Magnesium [periplasm] <-> 2 H+ [periplasm] + Magnesium [cytosol]
   MetaNetX MNXR101508

68. Magnesium (+2) transport in via diffusion
   Magnesium [periplasm] -> Magnesium [cytosol]
   Genes: corA [b3816]
   Rhea 29827, 29828; MetaNetX MNXR101507

69. Magnesium (Mg+2) ABC transporter (ubtake, periplasm), EC 3.6.3.2
   ATP [cytosol] + H2O [cytosol] + Magnesium [periplasm] -> ADP [cytosol] + H+ [cytosol] + Magnesium [cytosol] + Phosphate [cytosol]
   Genes: mgtA [b4242]
   Rhea 10261, 10262; MetaNetX MNXR101505

70. Molybdate transport via ABC system (periplasm), EC 3.6.3.29
   ATP [cytosol] + H2O [cytosol] + Molybdate [periplasm] -> ADP [cytosol] + H+ [cytosol] + Molybdate [cytosol] + Phosphate [cytosol]
   Genes: (modA [b0763] and modB [b0764] and modC [b0765]) or (cysA [b2422] and cysU [b2424] and cysW [b2423] and sbp [b3917]) or (cysA [b2422] and cysP [b2425] and cysU [b2424] and cysW [b2423])
   Rhea 22020, 22023; MetaNetX MNXR101689

71. Ammonia reversible transport (periplasm)
   Ammonium [periplasm] <-> Ammonium [cytosol]
   Genes: amtB [b0451] (can also be spontaneous)
   Rhea 28749, 28748; MetaNetX MNXR101950

72. Nitrious oxide transport (diffusion)
   Nitrous oxide [periplasm] <-> Nitrous oxide [cytosol]
   Genes: none (spontaneous)
   MetaNetX MNXR101797

73. Sodium proton antiporter (H:NA is 1.5) (periplasm)
   3 H+ [periplasm] + 2 Sodium [cytosol] -> 3 H+ [cytosol] + 2 Sodium [periplasm]
   Genes: nhaB [b1186]
   Rhea 29249, 29250; MetaNetX MNXR101914

74. Sodium proton antiporter (H:NA is 2) (periplasm)
   2 H+ [periplasm] + Sodium [cytosol] -> 2 H+ [cytosol] + Sodium [periplasm]
   Genes: nhaA [b0019]
   Rhea 29252, 29251; MetaNetX MNXR101915

75. Sodium transport out via proton antiport (cytoplasm to periplasm)
   H+ [periplasm] + Sodium [cytosol] -> H+ [cytosol] + Sodium [periplasm]
   Genes: mdfA [b0842] or chaA [b1216]
   Rhea 29422, 29420; MetaNetX MNXR101803

76. NO transport (diffusion)
   Nitric oxide [periplasm] <-> Nitric oxide [cytosol]
   Genes: none (spontaneous)
   MetaNetX MNXR101998

77. O2 transport via diffusion (periplasm)
   O2 [periplasm] <-> O2 [cytosol]
   Genes: none (spontaneous)
   MetaNetX MNXR102090

78. Phosphate reversible transport via symport (periplasm)
   H+ [periplasm] + Phosphate [periplasm] <-> H+ [cytosol] + Phosphate [cytosol]
   Genes: pitB [b2987] or pitA [b3493]
   Rhea 29939, 29941; MetaNetX MNXR102872

79. Phosphate transport via ABC system (uptake, periplasm), EC 3.6.3.27
   ATP [cytosol] + H2O [cytosol] + Phosphate [periplasm] -> ADP [cytosol] + H+ [cytosol] + 2 Phosphate [cytosol]
   Genes: pstA [b3726] and pstB [b3725] and pstC [b3727] and pstS [b3728]
   Rhea 24441, 24442; MetaNetX MNXR102870

80. Selenate transport via proton symport (periplasm)
   2 H+ [periplasm] + Selenate [periplasm] -> 2 H+ [cytosol] + Selenate [cytosol]
   Genes: cysA [b2422] and cysP [b2425] and cysU [b2424] and cysW [b2423]
   MetaNetX MNXR104328

81. Selenate reductase
   Menaquinol 8 + Selenate -> H2O + Menaquinone 8 + Selenite  (cytosol)
   Genes: ynfE [b1587] and ynfF [b1588] and ynfG [b1589] and ynfH [b1590]
   Rhea 34939, 34940; MetaNetX MNXR104323

82. Selenate glutathione reductase
   4 Reduced glutathione + 2 H+ + Selenite -> Selenodiglutathione + Oxidized glutathione + 3 H2O  (cytosol)
   Rhea 34906, 34903; KEGG R09367; MetaNetX MNXR104318

83. Selenate glutathione reductase II
   Selenodiglutathione + H+ + NADPH -> Glutathiolselenolate + Reduced glutathione + NADP+  (cytosol)
   MetaNetX MNXR104319

84. Selenate glutathione reductase III
   Glutathiolselenolate + NADPH -> Reduced glutathione + NADP+ + Selenide  (cytosol)
   MetaNetX MNXR104320

85. Arsenate reductase, EC 1.20.4.1
   Arsenate + 2 Reduced glutathione -> Arsenite + Oxidized glutathione + H2O  (cytosol)
   Genes: arsC [b3503] and grxB [b1064]
   MetaNetX MNXR96113

86. Selenite transport via proton symport (periplasm)
   H+ [periplasm] + Selenite [periplasm] -> H+ [cytosol] + Selenite [cytosol]
   Genes: cysA [b2422] and cysP [b2425] and cysU [b2424] and cysW [b2423]
   MetaNetX MNXR104445

87. SO2 transport via diffusion (periplasm)
   Sulfur dioxide [periplasm] <-> Sulfur dioxide [cytosol]
   Genes: none (spontaneous)
   MetaNetX MNXR104456

88. Sulfate transport in via proton symport (periplasm to cytoplasm)
   H+ [periplasm] + Sulfate [periplasm] -> H+ [cytosol] + Sulfate [cytosol]
   Genes: dauA [b1206]
   Rhea 28575, 28574; MetaNetX MNXR104466

89. Sulfate transport via ABC system (periplasm), EC 3.6.3.25
   ATP [cytosol] + H2O [cytosol] + Sulfate [periplasm] -> ADP [cytosol] + H+ [cytosol] + Phosphate [cytosol] + Sulfate [cytosol]
   Genes: (cysA [b2422] and cysP [b2425] and cysU [b2424] and cysW [b2423]) or (modA [b0763] and modB [b0764] and modC [b0765]) or (cysA [b2422] and cysU [b2424] and cysW [b2423] and sbp [b3917])
   Rhea 10192, 10193; MetaNetX MNXR104655

90. Thiosulfate transport via ABC system (periplasm), EC 3.6.3.25
   ATP [cytosol] + H2O [cytosol] + Thiosulfate [periplasm] -> ADP [cytosol] + H+ [cytosol] + Phosphate [cytosol] + Thiosulfate [cytosol]
   Genes: (cysA [b2422] and cysP [b2425] and cysU [b2424] and cysW [b2423]) or (cysA [b2422] and cysU [b2424] and cysW [b2423] and sbp [b3917])
   Rhea 29872, 29873; MetaNetX MNXR104964

91. Tungstate transport via ABC system (periplasm), EC 3.6.3.55
   ATP [cytosol] + H2O [cytosol] + Tungstate [periplasm] -> ADP [cytosol] + H+ [cytosol] + Phosphate [cytosol] + Tungstate [cytosol]
   Genes: modA [b0763] and modB [b0764] and modC [b0765]
   Rhea 35030, 35028; MetaNetX MNXR104978

92. Cadmium (Cd+2) ABC transporter (periplasm), EC 3.6.3.46, 3.6.3.3
   ATP [cytosol] + Cadmium [cytosol] + H2O [cytosol] -> ADP [cytosol] + Cadmium [periplasm] + H+ [cytosol] + Phosphate [cytosol]
   Genes: zntA [b3469]
   Rhea 12134, 12135; MetaNetX MNXR96495

93. Cadmium (+2) transport in via permease (no H+)
   Cadmium [periplasm] -> Cadmium [cytosol]
   Genes: zupT [b3040]
   Rhea 28709, 28708; MetaNetX MNXR96499

94. Cadmium (Cd+2) transport out via proton antiport (periplasm)
   Cadmium [cytosol] + H+ [periplasm] -> Cadmium [periplasm] + H+ [cytosol]
   Genes: fieF [b3915] or zitB [b0752]
   Rhea 28740, 28741; MetaNetX MNXR96497

95. Cobalt (Co+2) ABC transporter (periplasm)
   ATP [cytosol] + Co2+ [cytosol] + H2O [cytosol] -> ADP [cytosol] + Co2+ [periplasm] + H+ [cytosol] + Phosphate [cytosol]
   Genes: zntA [b3469]
   Rhea 32782, 32779; MetaNetX MNXR96819

96. Cobalt transport in via permease (no H+)
   Co2+ [periplasm] -> Co2+ [cytosol]
   Genes: zupT [b3040] or corA [b3816]
   Rhea 28579, 28580; MetaNetX MNXR96821

97. Cobalt (Co+2) transport out via proton antiport (periplasm)
   Co2+ [cytosol] + H+ [periplasm] -> Co2+ [periplasm] + H+ [cytosol]
   Genes: zitB [b0752] or fieF [b3915]
   MetaNetX MNXR96820

98. Potassium ABC transporter (periplasm), EC 3.6.3.10, 3.6.3.12
   ATP [cytosol] + H2O [cytosol] + Potassium [periplasm] -> ADP [cytosol] + H+ [cytosol] + Potassium [cytosol] + Phosphate [cytosol]
   Genes: (kdpA [b0698] and kdpB [b0697] and kdpC [b0696]) or (kdpA [b0698] and kdpB [b0697] and kdpC [b0696] and kdpF [b4513])
   Rhea 16777, 16778; MetaNetX MNXR100657

99. Potassium transport out via proton antiport (periplasm)
   H+ [periplasm] + Potassium [cytosol] -> H+ [cytosol] + Potassium [periplasm]
   Genes: chaA [b1216] or mdfA [b0842] or kefB [b3350] or kefC [b0047]
   Rhea 29470, 29467; MetaNetX MNXR100939

100. Potassium transport in via proton symport (periplasm)
   H+ [periplasm] + Potassium [periplasm] -> H+ [cytosol] + Potassium [cytosol]
   Genes: (sapD [b1291] and trkA [b3290] and trkH [b3849]) or kch [b1250] or (sapD [b1291] and trkA [b3290] and trkG [b1363]) or kup [b3747]
   Rhea 28490, 28493; MetaNetX MNXR100951

101. Manganese (Mn+2) transport out via proton antiport (periplasm)
   H+ [periplasm] + Manganese [cytosol] -> H+ [cytosol] + Manganese [periplasm]
   Genes: fieF [b3915] or zitB [b0752]
   MetaNetX MNXR101669

102. Manganese transport in via permease (no H+)
   Manganese [periplasm] -> Manganese [cytosol]
   Genes: zupT [b3040]
   Rhea 28702, 28699; MetaNetX MNXR101670

103. Nickle (Ni+2) ABC transporter (periplasm), EC 3.6.3.24
   ATP [cytosol] + H2O [cytosol] + Nickel [cytosol] -> ADP [cytosol] + H+ [cytosol] + Nickel [periplasm] + Phosphate [cytosol]
   Genes: zntA [b3469]
   Rhea 15560, 15559; MetaNetX MNXR101955

104. Nickel (+2) transport in via permease (no H+)
   Nickel [periplasm] -> Nickel [cytosol]
   Genes: corA [b3816]
   Rhea 29833, 29831; MetaNetX MNXR101958

105. Nickle (Ni+2) transport out via proton antiport (periplasm)
   H+ [periplasm] + Nickel [cytosol] -> H+ [cytosol] + Nickel [periplasm]
   Genes: fieF [b3915] or zitB [b0752]
   MetaNetX MNXR101956

106. Nickel transport via ABC system (uptake, periplasm), EC 3.6.3.24
   ATP [cytosol] + H2O [cytosol] + Nickel [periplasm] -> ADP [cytosol] + H+ [cytosol] + Nickel [cytosol] + Phosphate [cytosol]
   Genes: (nikA [b3476] and nikB [b3477] and nikC [b3478] and nikD [b3479] and nikE [b3480]) or mgtA [b4242]
   Rhea 15557, 15558; MetaNetX MNXR101959

107. Nitrite transport in via proton symport, reversible (periplasm)
   H+ [periplasm] + Nitrite [periplasm] <-> H+ [cytosol] + Nitrite [cytosol]
   Genes: nirC [b3367] or narK [b1223]
   MetaNetX MNXR101984

108. Nitrate transport in via nitrite antiport (periplasm)
   Nitrite [cytosol] + Nitrate [periplasm] -> Nitrite [periplasm] + Nitrate [cytosol]
   Genes: narK [b1223] or narU [b1469]
   Rhea 28746, 28743; MetaNetX MNXR101995

109. Zinc (Zn+2) ABC transporter, efflux (periplasm), EC 3.6.3.5
   ATP [cytosol] + H2O [cytosol] + Zinc [cytosol] -> ADP [cytosol] + H+ [cytosol] + Phosphate [cytosol] + Zinc [periplasm]
   Genes: zntA [b3469]
   Rhea 20622, 20624; MetaNetX MNXR105277

110. Zinc transport in via permease (no H+)
   Zinc [periplasm] -> Zinc [cytosol]
   Genes: zupT [b3040]
   Rhea 29353, 29351; MetaNetX MNXR105280

111. Zinc (Zn+2) transport out via proton antiport (periplasm)
   H+ [periplasm] + Zinc [cytosol] -> H+ [cytosol] + Zinc [periplasm]
   Genes: fieF [b3915] or zitB [b0752]
   Rhea 28842, 28840; MetaNetX MNXR105278

112. Zinc (Zn+2) transport via ABC system (periplasm), EC 3.6.3.5
   ATP [cytosol] + H2O [cytosol] + Zinc [periplasm] -> ADP [cytosol] + H+ [cytosol] + Phosphate [cytosol] + Zinc [cytosol]
   Genes: znuA [b1857] and znuB [b1859] and znuC [b1858]
   Rhea 29796, 29798; MetaNetX MNXR105281

Subsystem: Inorganic Ion Transport and Metabolism